ecoli (jotech/gapseq): vancomycin resistance II
Organism: an organism or community that the file does not name
6 reactions and 6 genes.

1. glutamine racemase, EC 5.1.1.10, 5.1.1.1
   L-Glutamine <-> D-Glutamine  (cytosol)
   Genes: NP_415708.1 or NP_416139.1 or NP_417317.1 or NP_417481.1 or NP_418477.1

2. serine racemase, EC 5.1.1.10, 5.1.1.1
   L-Serine <-> D-Serine  (cytosol)
   Genes: NP_415708.1 or NP_416139.1 or NP_417317.1 or NP_417481.1 or NP_418477.1

3. ornithine racemase, EC 5.1.1.10, 5.1.1.1
   Ornithine <-> D-Ornithine  (cytosol)
   Genes: NP_415708.1 or NP_416139.1 or NP_417317.1 or NP_417481.1 or NP_418477.1

4. 2-Amino-3-mercaptopropionic acid racemase, EC 5.1.1.10, 5.1.1.1
   L-Cysteine <-> D-Cysteine  (cytosol)
   Genes: NP_415708.1 or NP_416139.1 or NP_417317.1 or NP_417481.1 or NP_418477.1

5. amino-acid racemase, EC 5.1.1.10, 5.1.1.1
   L-Amino acid <-> D-Amino acid  (cytosol)
   Genes: NP_415708.1 or NP_416139.1 or NP_417317.1 or NP_417481.1 or NP_418477.1

6. D-Ala-D-Ala dipeptidase, EC 3.4.13.22
   H2O + Ala-Ala -> 2 D-Alanine  (cytosol)
   Genes: NP_416005.1

Genes: NP_415708.1, NP_416139.1, NP_417317.1, NP_417481.1, NP_418477.1, NP_416005.1